iMM904 (hongzhonglu/Unified_Yeast_GEMs_Database): Fatty Acid  Biosynthesis
Organism: Saccharomyces cerevisiae S288C
63 reactions and 22 genes.

1. acetyl CoA C acetyltransferase, EC 2.3.1.9
   2 Acetyl CoA → Acetoacetyl CoA + CoA  (cytosol)
   Genes: ERG10 [YPL028W]

2. acetyl CoA C acetyltransferase mitochondrial, EC 2.3.1.9
   2 Acetyl CoA → Acetoacetyl CoA + CoA  (mitochondria)
   Genes: ERG10 [YPL028W]

3. acetyl CoA carboxylase reversible reaction, EC 6.4.1.2
   Acetyl CoA + ATP + Bicarbonate ⇌ ADP + H + Malonyl CoA + Phosphate  (cytosol)
   Genes: ACC1 [YNR016C]

4. fatty acid synthase n C100, EC 2.3.1.85
   3 H + Malonyl CoA + 2 Nicotinamide adenine dinucleotide phosphate reduced + octanoate n C80 → CO2 + CoA + Decanoate n C100 + H2O + 2 NADP+  (cytosol)
   Genes: ACB1 [YGR037C] and ACC1 [YNR016C] and (FAS1 [YKL182W] and FAS2 [YPL231W])

5. fatty acid synthase n C120, EC 2.3.1.85
   Decanoate n C100 + 3 H + Malonyl CoA + 2 Nicotinamide adenine dinucleotide phosphate reduced → CO2 + CoA + Dodecanoate n C120 + H2O + 2 NADP+  (cytosol)
   Genes: ACB1 [YGR037C] and ACC1 [YNR016C] and (FAS1 [YKL182W] and FAS2 [YPL231W])

6. fatty acyl ACP hydrolase, EC 3.1.2.14
   Dodecanoyl ACP n C120ACP + H2O ⇌ acyl carrier protein + Dodecanoate n C120 + H  (cytosol)
   Genes: FAS1 [YKL182W] and FAS2 [YPL231W]

7. Acetyl CoA ACP transacylase, EC 2.3.1.38
   acyl carrier protein + Acetyl CoA ⇌ Acetyl ACP + CoA  (cytosol)
   Genes: FAS1 [YKL182W] and FAS2 [YPL231W]

8. fatty acyl ACP hydrolase, EC 3.1.2.14
   H2O + Myristoyl ACP n C140ACP ⇌ acyl carrier protein + H + tetradecanoate n C140  (cytosol)
   Genes: FAS1 [YKL182W] and FAS2 [YPL231W]

9. fatty acyl ACP hydrolase, EC 3.1.2.14
   H2O + cis tetradec 7 enoyl acyl carrier protein n C141 ⇌ acyl carrier protein + H + tetradecenoate n C141  (cytosol)
   Genes: FAS1 [YKL182W] and FAS2 [YPL231W]

10. fatty acyl ACP hydrolase, EC 3.1.2.14
   H2O + Palmitoyl ACP n C160ACP ⇌ acyl carrier protein + H + Hexadecanoate n C160  (cytosol)
   Genes: FAS1 [YKL182W] and FAS2 [YPL231W]

11. fatty acyl ACP hydrolase, EC 3.1.2.14
   H2O + cis hexadec 9 enoyl acyl carrier protein n C161 ⇌ acyl carrier protein + H + Hexadecenoate n C161  (cytosol)
   Genes: FAS1 [YKL182W] and FAS2 [YPL231W]

12. fatty acyl ACP hydrolase, EC 3.1.2.14
   H2O + Octadecanoyl ACP n C180ACP ⇌ acyl carrier protein + H + octadecanoate n C180  (cytosol)
   Genes: FAS1 [YKL182W] and FAS2 [YPL231W]

13. fatty acyl ACP hydrolase, EC 3.1.2.14
   H2O + cis octadec 11 enoyl acyl carrier protein n C181 ⇌ acyl carrier protein + H + octadecenoate n C181  (cytosol)
   Genes: FAS1 [YKL182W] and FAS2 [YPL231W]

14. fatty acyl ACP hydrolase, EC 3.1.2.14
   H2O + Octadecynoyl ACP n C182ACP ⇌ acyl carrier protein + H + octadecadienoate n C182  (cytosol)
   Genes: FAS1 [YKL182W] and FAS2 [YPL231W]

15. Malonyl CoA ACP transacylase, EC 2.3.1.39
   acyl carrier protein + Malonyl CoA ⇌ CoA + Malonyl acyl carrier protein  (cytosol)
   Genes: FAS1 [YKL182W] and FAS2 [YPL231W]

16. fatty acid CoA ligase octadecynoate, EC 6.2.1.3
   ATP + CoA + octadecadienoate n C182 ⇌ AMP + Octadecynoyl CoA n C182CoA + Diphosphate  (cytosol)
   Genes: FAA1 [YOR317W] or FAA4 [YMR246W] or FAA3 [YIL009W]

17. fatty acid CoA ligase octadecenoate, EC 6.2.1.3
   ATP + CoA + octadecenoate n C181 ⇌ AMP + Octadecenoyl CoA n C181CoA + Diphosphate  (cytosol)
   Genes: FAA1 [YOR317W] or FAA3 [YIL009W] or FAA4 [YMR246W]

18. Oleoyl CoA desaturase n C181CoA n C182CoA, EC 1.14.19.1
   H + Nicotinamide adenine dinucleotide phosphate reduced + O2 + Octadecenoyl CoA n C181CoA → 2 H2O + NADP+ + Octadecynoyl CoA n C182CoA  (cytosol)

19. fatty acid CoA ligase octadecanoate, EC 6.2.1.3
   ATP + CoA + octadecanoate n C180 ⇌ AMP + Diphosphate + Stearoyl CoA n C180CoA  (cytosol)
   Genes: FAA1 [YOR317W] or FAA3 [YIL009W] or FAA4 [YMR246W]

20. stearoyl CoA desaturase n C180CoA n C181CoA, EC 1.14.19.1
   H + Nicotinamide adenine dinucleotide phosphate reduced + O2 + Stearoyl CoA n C180CoA → 2 H2O + NADP+ + Octadecenoyl CoA n C181CoA  (cytosol)
   Genes: OLE1 [YGL055W]

21. fatty acid synthase n C240 lumped reaction, EC 2.3.1.85
   9 H + 3 Malonyl CoA + 6 Nicotinamide adenine dinucleotide phosphate reduced + octadecanoate n C180 → 3 CO2 + 3 CoA + 3 H2O + 6 NADP+ + tetracosanoate n C240  (cytosol)
   Genes: ELO2 [YCR034W] and ELO3 [YLR372W] and TSC13 [YDL015C]

22. fatty acid synthase n C260, EC 2.3.1.85
   3 H + Malonyl CoA + 2 Nicotinamide adenine dinucleotide phosphate reduced + tetracosanoate n C240 → CO2 + CoA + H2O + hexacosanoate n C260 + 2 NADP+  (cytosol)
   Genes: ELO2 [YCR034W] and ELO3 [YLR372W] and TSC13 [YDL015C]

23. fatty acid CoA ligase hexadecenoate, EC 6.2.1.3
   ATP + CoA + Hexadecenoate n C161 ⇌ AMP + Hexadecenoyl CoA n C161CoA + Diphosphate  (cytosol)
   Genes: FAA1 [YOR317W] or FAA3 [YIL009W] or FAA4 [YMR246W]

24. fatty acid CoA ligase hexadecanoate, EC 6.2.1.3
   ATP + CoA + Hexadecanoate n C160 ⇌ AMP + Palmitoyl CoA n C160CoA + Diphosphate  (cytosol)
   Genes: FAA1 [YOR317W] or FAA3 [YIL009W] or FAA4 [YMR246W]

25. Palmitoyl CoA desaturase n C160CoA n C161CoA, EC 1.14.19.1
   H + Nicotinamide adenine dinucleotide phosphate reduced + O2 + Palmitoyl CoA n C160CoA → 2 H2O + Hexadecenoyl CoA n C161CoA + NADP+  (cytosol)
   Genes: OLE1 [YGL055W]

26. fatty acyl CoA synthase n C180CoA, EC 2.3.1.86
   3 H + Malonyl CoA + 2 Nicotinamide adenine dinucleotide phosphate reduced + Palmitoyl CoA n C160CoA → CO2 + CoA + H2O + 2 NADP+ + Stearoyl CoA n C180CoA  (cytosol)
   Genes: ACB1 [YGR037C] and ACC1 [YNR016C] and (FAS1 [YKL182W] and FAS2 [YPL231W])

27. fatty acid synthase n C180, EC 2.3.1.85
   3 H + Hexadecanoate n C160 + Malonyl CoA + 2 Nicotinamide adenine dinucleotide phosphate reduced → CO2 + CoA + H2O + 2 NADP+ + octadecanoate n C180  (cytosol)
   Genes: ACB1 [YGR037C] and ACC1 [YNR016C] and (FAS1 [YKL182W] and FAS2 [YPL231W])

28. fatty acid synthase n C181, EC 2.3.1.85
   4 H + Hexadecanoate n C160 + Malonyl CoA + 3 Nicotinamide adenine dinucleotide phosphate reduced + O2 → CO2 + CoA + 3 H2O + 3 NADP+ + octadecenoate n C181  (cytosol)
   Genes: ELO1 [YJL196C]

29. fatty acid CoA ligase tetradecenoate, EC 6.2.1.3
   ATP + CoA + tetradecenoate n C141 ⇌ AMP + Diphosphate + Tetradecenoyl CoA n C141CoA  (cytosol)
   Genes: FAA1 [YOR317W] or FAA3 [YIL009W] or FAA4 [YMR246W]

30. fatty acid CoA ligase tetradecanoate, EC 6.2.1.3
   ATP + CoA + tetradecanoate n C140 ⇌ AMP + Diphosphate + Tetradecanoyl CoA n C140CoA  (cytosol)
   Genes: FAA1 [YOR317W] or FAA3 [YIL009W] or FAA4 [YMR246W]

31. Myristicoyl CoA desaturase n C140CoA n C141CoA, EC 1.14.19.1
   H + Nicotinamide adenine dinucleotide phosphate reduced + O2 + Tetradecanoyl CoA n C140CoA → 2 H2O + NADP+ + Tetradecenoyl CoA n C141CoA  (cytosol)

32. fatty acyl CoA synthase n C160CoA, EC 2.3.1.86
   3 H + Malonyl CoA + 2 Nicotinamide adenine dinucleotide phosphate reduced + Tetradecanoyl CoA n C140CoA → CO2 + CoA + H2O + 2 NADP+ + Palmitoyl CoA n C160CoA  (cytosol)
   Genes: ACB1 [YGR037C] and ACC1 [YNR016C] and (FAS1 [YKL182W] and FAS2 [YPL231W])

33. fatty acid synthase n C160, EC 2.3.1.85
   3 H + Malonyl CoA + 2 Nicotinamide adenine dinucleotide phosphate reduced + tetradecanoate n C140 → CO2 + CoA + H2O + Hexadecanoate n C160 + 2 NADP+  (cytosol)
   Genes: ACB1 [YGR037C] and ACC1 [YNR016C] and (FAS1 [YKL182W] and FAS2 [YPL231W])

34. fatty acid synthase n C161, EC 2.3.1.85
   4 H + Malonyl CoA + 3 Nicotinamide adenine dinucleotide phosphate reduced + O2 + tetradecanoate n C140 → CO2 + CoA + 3 H2O + Hexadecenoate n C161 + 3 NADP+  (cytosol)
   Genes: ELO1 [YJL196C]

35. fatty acid synthase n C140, EC 2.3.1.85
   Dodecanoate n C120 + 3 H + Malonyl CoA + 2 Nicotinamide adenine dinucleotide phosphate reduced → CO2 + CoA + H2O + 2 NADP+ + tetradecanoate n C140  (cytosol)
   Genes: ACB1 [YGR037C] and ACC1 [YNR016C] and (FAS1 [YKL182W] and FAS2 [YPL231W])

36. fatty acid synthase n C141, EC 2.3.1.85
   Dodecanoate n C120 + 4 H + Malonyl CoA + 3 Nicotinamide adenine dinucleotide phosphate reduced + O2 → CO2 + CoA + 3 H2O + 3 NADP+ + tetradecenoate n C141  (cytosol)
   Genes: ELO1 [YJL196C]

37. fatty acyl CoA synthase n C100CoA, EC 2.3.1.86
   3 H + Malonyl CoA + 2 Nicotinamide adenine dinucleotide phosphate reduced + Octanoyl CoA n C80CoA → CO2 + CoA + Decanoyl CoA n C100CoA + H2O + 2 NADP+  (cytosol)
   Genes: ACB1 [YGR037C] and ACC1 [YNR016C] and (FAS1 [YKL182W] and FAS2 [YPL231W])

38. fatty acyl CoA synthase n C120CoA, EC 2.3.1.86
   Decanoyl CoA n C100CoA + 3 H + Malonyl CoA + 2 Nicotinamide adenine dinucleotide phosphate reduced → CO2 + CoA + Dodecanoyl CoA n C120CoA + H2O + 2 NADP+  (cytosol)
   Genes: ACB1 [YGR037C] and ACC1 [YNR016C] and (FAS1 [YKL182W] and FAS2 [YPL231W])

39. fatty acyl CoA synthase n C140CoA, EC 2.3.1.86
   Dodecanoyl CoA n C120CoA + 3 H + Malonyl CoA + 2 Nicotinamide adenine dinucleotide phosphate reduced → CO2 + CoA + H2O + 2 NADP+ + Tetradecanoyl CoA n C140CoA  (cytosol)
   Genes: ACB1 [YGR037C] and ACC1 [YNR016C] and (FAS1 [YKL182W] and FAS2 [YPL231W])

40. fatty acyl CoA synthase n C80CoA lumped reaction, EC 2.3.1.86
   Acetyl CoA + 9 H + 3 Malonyl CoA + 6 Nicotinamide adenine dinucleotide phosphate reduced → 3 CO2 + 3 CoA + 3 H2O + 6 NADP+ + Octanoyl CoA n C80CoA  (cytosol)
   Genes: ACB1 [YGR037C] and ACC1 [YNR016C] and (FAS1 [YKL182W] and FAS2 [YPL231W])

41. fatty acid synthase n C80 lumped reaction, EC 2.3.1.85
   Acetyl CoA + 8 H + 3 Malonyl CoA + 6 Nicotinamide adenine dinucleotide phosphate reduced → 3 CO2 + 4 CoA + 2 H2O + 6 NADP+ + octanoate n C80  (cytosol)
   Genes: ACB1 [YGR037C] and ACC1 [YNR016C] and (FAS1 [YKL182W] and FAS2 [YPL231W])

42. Acetyl Coa carboxylase mitochondrial, EC 6.4.1.2
   Acetyl CoA + ATP + Bicarbonate ⇌ ADP + H + Malonyl CoA + Phosphate  (mitochondria)
   Genes: HFA1 [YMR207C]

43. Malonyl CoA ACP transacylase mitochondrial, EC 2.3.1.39
   acyl carrier protein + Malonyl CoA ⇌ CoA + Malonyl acyl carrier protein  (mitochondria)
   Genes: ACP1 [YKL192C] and CEM1 [YER061C] and HTD2 [YHR067W] and MCT1 [YOR221C] and ETR1 [YBR026C] and OAR1 [YKL055C]

44. fatty acyl ACP synthase n C100ACP mitochondrial
   3 H + Malonyl acyl carrier protein + 2 Nicotinamide adenine dinucleotide phosphate reduced + Octanoyl ACP n C80ACP → acyl carrier protein + CO2 + Decanoyl ACP n C100ACP + H2O + 2 NADP+  (mitochondria)
   Genes: ACP1 [YKL192C] and CEM1 [YER061C] and HTD2 [YHR067W] and MCT1 [YOR221C] and ETR1 [YBR026C] and OAR1 [YKL055C]

45. Acetyl CoA ACP transacylase, EC 2.3.1.41
   acyl carrier protein + Acetyl CoA ⇌ Acetyl ACP + CoA  (mitochondria)
   Genes: ACP1 [YKL192C] and CEM1 [YER061C] and HTD2 [YHR067W] and MCT1 [YOR221C] and ETR1 [YBR026C] and OAR1 [YKL055C]

46. fatty acyl ACP synthase n C80ACP mitochondrial lumped reaction
   Acetyl ACP + 9 H + 3 Malonyl acyl carrier protein + 6 Nicotinamide adenine dinucleotide phosphate reduced → 3 acyl carrier protein + 3 CO2 + 3 H2O + 6 NADP+ + Octanoyl ACP n C80ACP  (mitochondria)
   Genes: ACP1 [YKL192C] and CEM1 [YER061C] and HTD2 [YHR067W] and MCT1 [YOR221C] and ETR1 [YBR026C] and OAR1 [YKL055C]

47. fatty acyl ACP synthase n C120ACP mitochondrial
   Decanoyl ACP n C100ACP + 3 H + Malonyl acyl carrier protein + 2 Nicotinamide adenine dinucleotide phosphate reduced → acyl carrier protein + CO2 + Dodecanoyl ACP n C120ACP + H2O + 2 NADP+  (mitochondria)
   Genes: ACP1 [YKL192C] and CEM1 [YER061C] and HTD2 [YHR067W] and MCT1 [YOR221C] and ETR1 [YBR026C] and OAR1 [YKL055C]

48. fatty acyl ACP synthase n C140ACP mitochondrial
   Dodecanoyl ACP n C120ACP + 3 H + Malonyl acyl carrier protein + 2 Nicotinamide adenine dinucleotide phosphate reduced → acyl carrier protein + CO2 + H2O + Myristoyl ACP n C140ACP + 2 NADP+  (mitochondria)
   Genes: ACP1 [YKL192C] and CEM1 [YER061C] and HTD2 [YHR067W] and MCT1 [YOR221C] and ETR1 [YBR026C] and OAR1 [YKL055C]

49. fatty acyl ACP synthase n C160ACP mitochondrial
   3 H + Malonyl acyl carrier protein + Myristoyl ACP n C140ACP + 2 Nicotinamide adenine dinucleotide phosphate reduced → acyl carrier protein + CO2 + H2O + 2 NADP+ + Palmitoyl ACP n C160ACP  (mitochondria)
   Genes: ACP1 [YKL192C] and CEM1 [YER061C] and HTD2 [YHR067W] and MCT1 [YOR221C] and ETR1 [YBR026C] and OAR1 [YKL055C]

50. fatty acyl ACP synthase n C180ACP mitochondrial
   3 H + Malonyl acyl carrier protein + 2 Nicotinamide adenine dinucleotide phosphate reduced + Palmitoyl ACP n C160ACP → acyl carrier protein + CO2 + H2O + 2 NADP+ + Octadecanoyl ACP n C180ACP  (mitochondria)
   Genes: ACP1 [YKL192C] and CEM1 [YER061C] and HTD2 [YHR067W] and MCT1 [YOR221C] and ETR1 [YBR026C] and OAR1 [YKL055C]

51. fatty acyl ACP synthase n C181ACP mitochondrial
   4 H + Malonyl acyl carrier protein + 3 Nicotinamide adenine dinucleotide phosphate reduced + O2 + Palmitoyl ACP n C160ACP → acyl carrier protein + CO2 + 3 H2O + 3 NADP+ + cis octadec 11 enoyl acyl carrier protein n C181  (mitochondria)
   Genes: ACP1 [YKL192C] and CEM1 [YER061C] and HTD2 [YHR067W] and MCT1 [YOR221C] and ETR1 [YBR026C] and OAR1 [YKL055C]

52. fatty acyl ACP synthase n C182ACP mitochondrial
   5 H + Malonyl acyl carrier protein + 4 Nicotinamide adenine dinucleotide phosphate reduced + 2 O2 + Palmitoyl ACP n C160ACP → acyl carrier protein + CO2 + 5 H2O + 4 NADP+ + Octadecynoyl ACP n C182ACP  (mitochondria)
   Genes: ACP1 [YKL192C] and CEM1 [YER061C] and HTD2 [YHR067W] and MCT1 [YOR221C] and ETR1 [YBR026C] and OAR1 [YKL055C]

53. fatty acyl ACP synthase n C161ACP mitochondrial
   4 H + Malonyl acyl carrier protein + Myristoyl ACP n C140ACP + 3 Nicotinamide adenine dinucleotide phosphate reduced + O2 → acyl carrier protein + CO2 + 3 H2O + cis hexadec 9 enoyl acyl carrier protein n C161 + 3 NADP+  (mitochondria)
   Genes: ACP1 [YKL192C] and CEM1 [YER061C] and HTD2 [YHR067W] and MCT1 [YOR221C] and ETR1 [YBR026C] and OAR1 [YKL055C]

54. fatty acyl ACP synthase n C141ACP mitochondrial
   Dodecanoyl ACP n C120ACP + 4 H + Malonyl acyl carrier protein + 3 Nicotinamide adenine dinucleotide phosphate reduced + O2 → acyl carrier protein + CO2 + 3 H2O + 3 NADP+ + cis tetradec 7 enoyl acyl carrier protein n C141  (mitochondria)
   Genes: ACP1 [YKL192C] and CEM1 [YER061C] and HTD2 [YHR067W] and MCT1 [YOR221C] and ETR1 [YBR026C] and OAR1 [YKL055C]

55. fatty acid CoA ligase decanoate peroxisomal, EC 6.2.1.3
   ATP + CoA + Decanoate n C100 ⇌ AMP + Decanoyl CoA n C100CoA + Diphosphate  (peroxisome)
   Genes: FAA2 [YER015W]

56. fatty acid CoA ligase dodecanoate peroxisomal, EC 6.2.1.3
   ATP + CoA + Dodecanoate n C120 ⇌ AMP + Dodecanoyl CoA n C120CoA + Diphosphate  (peroxisome)
   Genes: FAA2 [YER015W]

57. fatty acid CoA ligase tetradecanoate peroxisomal, EC 6.2.1.3
   ATP + CoA + tetradecanoate n C140 ⇌ AMP + Diphosphate + Tetradecanoyl CoA n C140CoA  (peroxisome)
   Genes: FAA2 [YER015W]

58. fatty acid CoA ligase tetradecenoate peroxisomal, EC 6.2.1.3
   ATP + CoA + tetradecenoate n C141 ⇌ AMP + Diphosphate + Tetradecenoyl CoA n C141CoA  (peroxisome)
   Genes: FAA2 [YER015W]

59. fatty acid CoA ligase hexadecanoate peroxisomal, EC 6.2.1.3
   ATP + CoA + Hexadecanoate n C160 ⇌ AMP + Palmitoyl CoA n C160CoA + Diphosphate  (peroxisome)
   Genes: FAA2 [YER015W]

60. fatty acid CoA ligase hexadecenoate peroxisomal, EC 6.2.1.3
   ATP + CoA + Hexadecenoate n C161 ⇌ AMP + Hexadecenoyl CoA n C161CoA + Diphosphate  (peroxisome)
   Genes: FAA2 [YER015W]

61. fatty acid CoA ligase n C240 peroxisomal, EC 6.2.1.3
   ATP + CoA + tetracosanoate n C240 ⇌ AMP + Diphosphate + tetracosanoyl CoA n C240CoA  (peroxisome)
   Genes: FAT1 [YBR041W]

62. fatty acid CoA ligase n C260 peroxisomal, EC 6.2.1.3
   ATP + CoA + hexacosanoate n C260 ⇌ AMP + Hexacosanoyl CoA n C260CoA + Diphosphate  (peroxisome)
   Genes: FAT1 [YBR041W]

63. fatty acid CoA ligase octanoate peroxisomal, EC 6.2.1.2
   ATP + CoA + octanoate n C80 ⇌ AMP + Octanoyl CoA n C80CoA + Diphosphate  (peroxisome)
   Genes: FAA2 [YER015W]